One subsystem of Path2Models BMID000000141877, a genome-scale metabolic model of Streptomyces avermitilis (strain ATCC 31267 / DSM 46492 / JCM 5070 / NCIMB 12804 / NRRL 8165 / MA-4680): 16 reactions and 25 genes.
The model assigns no subsystems; reactions are grouped by the KEGG pathway of their KEGG reaction, so a group may be only a fragment of its pathway. Arrows are two-way because the pipeline did not curate directions.

reaction | equation | compartment | EC | gene rule | PMID
UDP-N-acetylmuramoyl-L-alanyl-D-glutamyl-meso-2,6-diaminoheptanedioate:D-alanyl-D-alanine ligase(ADP-forming) | H(+) + UDP-N-acetylmuramoyl-L-alanyl-D-glutamyl-6-carboxy-L-lysyl-D-alanyl-D-alanine + ADP + phosphate ⇌ UDP-N-acetylmuramoyl-L-alanyl-D-gamma-glutamyl-meso-2,6-diaminoheptanedioate(4-) + ATP + D-alanyl-D-alanine | intracellular | 6.3.2.10, 6.3.2.15 | SAVERM_RS31510 or MetaCyc_GJU1_6198_MONOMER | -
D-alanine:D-alanine ligase (ADP-forming) | H(+) + D-alanyl-D-alanine + ADP + phosphate ⇌ 2 D-alanine zwitterion + ATP | intracellular | 6.3.2.4 | SAVERM_RS13945 or MetaCyc_GJU1_2695_MONOMER | -
UDP-N-acetylmuramoyl-L-alanyl-D-glutamyl-L-lysine:alanyl-D-alanine ligase (ADP-forming) | H(+) + ADP + UDP-N-acetyl-alpha-D-muramoyl-L-alanyl-gamma-D-glutamyl-L-lysyl-D-alanyl-D-alanine + phosphate ⇌ ATP + D-alanyl-D-alanine + UDP-N-acetylmuramoyl-L-alanyl-D-gamma-glutamyl-L-lysine(3-) | intracellular | 6.3.2.10 | SAVERM_RS31510 | -
UDP-N-acetylmuramoyl-L-alanyl-D-glutamate:L-lysine gamma-ligase (ADP-forming) | H(+) + ADP + UDP-N-acetylmuramoyl-L-alanyl-D-gamma-glutamyl-L-lysine(3-) + phosphate ⇌ ATP + L-lysinium(1+) + UDP-N-acetylmuramoyl-L-alanyl-D-glutamate(4-) | intracellular | 6.3.2.7 | MetaCyc_GJU1_6197_MONOMER | -
UDP-N-acetylmuramoyl-L-alanyl-D-glutamate:(L)-meso-2,6-diaminoheptanedioate gamma-ligase (ADP-forming) | H(+) + UDP-N-acetylmuramoyl-L-alanyl-D-gamma-glutamyl-meso-2,6-diaminoheptanedioate(4-) + ADP + phosphate ⇌ ATP + meso-2,6-diaminopimelic acid dizwitterion + UDP-N-acetylmuramoyl-L-alanyl-D-glutamate(4-) | intracellular | 6.3.2.13 | SAVERM_RS31505 or MetaCyc_GJU1_6197_MONOMER | -
UDP-N-acetylmuramoyl-L-alanine:D-glutamate ligase(ADP-forming) | H(+) + ADP + phosphate + UDP-N-acetylmuramoyl-L-alanyl-D-glutamate(4-) ⇌ UDP-N-acetylmuramoyl-L-alaninate(3-) + ATP + D-glutamate | intracellular | 6.3.2.9 | murD or MetaCyc_GJU1_6200_MONOMER | -
UDP-N-acetylmuramate:L-alanine ligase (ADP-forming) | H(+) + UDP-N-acetylmuramoyl-L-alaninate(3-) + ADP + phosphate ⇌ ATP + L-alanine zwitterion + UDP-N-acetyl-alpha-D-muramate | intracellular | 6.3.2.8 | murC or MetaCyc_GJU1_2218_MONOMER | -
UDP-N-acetylmuramate:NADP+ oxidoreductase | H(+) + NADH(2-) + UDP-N-acetyl-3-O-(1-carboxylatovinyl)-alpha-D-glucosamine ⇌ UDP-N-acetyl-alpha-D-muramate + NAD(+) | intracellular | 1.1.1.158 | SAVERM_RS25320 | -
UDP-N-acetylmuramate:NADP+ oxidoreductase | H(+) + UDP-N-acetyl-3-O-(1-carboxylatovinyl)-alpha-D-glucosamine + NADPH ⇌ NADP(+) + UDP-N-acetyl-alpha-D-muramate | intracellular | 1.1.1.158 | SAVERM_RS25320 or MetaCyc_GJU1_4965_MONOMER | -
undecaprenyl-diphosphate phosphohydrolase | H2O + Undecaprenyl diphosphate ⇌ H(+) + ditrans,octacis-undecaprenyl phosphate + phosphate | intracellular | 3.6.1.27 | SAVERM_RS07060 or SAVERM_RS36075 or MetaCyc_GJU1_1326_MONOMER or MetaCyc_GJU1_7117_MONOMER | -
UDPMurAc(oyl-L-Ala-D-gamma-Glu-L-Lys-D-Ala-D-Ala):undecaprenyl-phosphate phospho-N-acetylmuramoyl-pentapeptide-transferase | undecaprenyldiphosphonato-N-acetylmuramoyl-L-alanyl-D-gamma-glutamyl-L-lysyl-D-alanyl-D-alanine + UMP(2-) ⇌ UDP-N-acetyl-alpha-D-muramoyl-L-alanyl-gamma-D-glutamyl-L-lysyl-D-alanyl-D-alanine + ditrans,octacis-undecaprenyl phosphate | intracellular | 2.7.8.13 | mraY | -
UDP-N-acetylmuramoyl-L-alanyl-gamma-D-glutamyl-meso-2,6-diaminopimeloyl-D-alanyl-D-alanine:undecaprenyl-phosphate phospho-N-acetylmuramoyl-pentapeptide-transferase | UDP-N-acetylmuramoyl-L-alanyl-D-glutamyl-6-carboxy-L-lysyl-D-alanyl-D-alanine + ditrans,octacis-undecaprenyl phosphate ⇌ N-acetylmuramoyl-L-alanyl-D-glutamyl-meso-2,6-diaminopimelyl-D-alanyl-D-alanine-diphosphoundecaprenol + UMP(2-) | intracellular | 2.7.8.13 | mraY or MetaCyc_GJU1_6199_MONOMER | -
UDP-N-acetyl-D-glucosamine:undecaprenyl-diphospho-N-acetylmuramoyl-L-alanyl-gamma-D-glutamyl-meso-2,6-diaminopimeloyl-D-alanyl-D-alanine 4-beta-N-acetylglucosaminlytransferase | H(+) + N-acetylmuramoyl-L-alanyl-D-glutamyl-meso-2,6-diaminopimelyl-D-alanyl-D-alanine-diphosphoundecaprenyl-N-acetylglucosamine + UDP ⇌ N-acetylmuramoyl-L-alanyl-D-glutamyl-meso-2,6-diaminopimelyl-D-alanyl-D-alanine-diphosphoundecaprenol + UDP-N-acetyl-alpha-D-glucosamine(2-) | intracellular | 2.4.1.227 | murG or MetaCyc_GJU1_6202_MONOMER | -
Phosphoenolpyruvate:UDP-N-acetyl-D-glucosamine 1-carboxyvinyl-transferase | UDP-N-acetyl-alpha-D-glucosamine(2-) + phosphoenolpyruvate ⇌ UDP-N-acetyl-3-O-(1-carboxylatovinyl)-alpha-D-glucosamine + phosphate | intracellular | 2.5.1.7 | SAVERM_RS11835 or murA or MetaCyc_GJU1_2273_MONOMER or MetaCyc_GJU1_5193_MONOMER | -
UDP-N-acetyl-D-glucosamine:N-acetyl-alpha-D-muramyl(oyl-L-Ala-gamma-D-Glu-L-Lys-D-Ala-D-Ala)-diphosphoundecaprenol 4-beta-N-acetylglucosaminlytransferase | H(+) + undecaprenyldiphosphonato-N-acetyl-(N-acetylglucosaminyl)muramoyl-L-alanyl-gamma-D-glutamyl-L-lysyl-D-alanyl-D-alanine + UDP ⇌ undecaprenyldiphosphonato-N-acetylmuramoyl-L-alanyl-D-gamma-glutamyl-L-lysyl-D-alanyl-D-alanine + UDP-N-acetyl-alpha-D-glucosamine(2-) | intracellular | 2.4.1.227 | murG or MetaCyc_GJU1_6202_MONOMER | -
[poly-N-acetyl-D-glucosaminyl-(1->4)-(N-acetyl-D-muramoylpentapeptide)]-diphosphoundecaprenol:[N-acetyl-D-glucosaminyl-(1->4)-N-acetyl-D-muramoylpentapeptide]-diphosphoundecaprenol polysaccharidetransferase | [GlcNAc-(1->4)-Mur2Ac(oyl-L-Ala-g-D-Glu-A2pm-D-Ala-D-Ala)]n-diphosphoundecaprenol + Undecaprenyl diphosphate ⇌ [GlcNAc-(1->4)-Mur2Ac(oyl-L-Ala-g-D-Glu-A2pm-D-Ala-D-Ala)]n-diphosphoundecaprenol + N-acetylmuramoyl-L-alanyl-D-glutamyl-meso-2,6-diaminopimelyl-D-alanyl-D-alanine-diphosphoundecaprenyl-N-acetylglucosamine | intracellular | 2.4.1.129 | SAVERM_RS15350 | -

Subsystem: Peptidoglycan biosynthesis